Pathway: Biosynthesis of secondary metabolites - Cupriavidus sp. USMAHM13 (part 2 of 3)
KEGG pathway ccup01110
Organism: Cupriavidus sp. USMAHM13 (Prokaryotes > Bacteria > Betaproteobacteria > Cupriavidus)
Projected from a reference pathway through KEGG orthologs, so not all of it need apply to this organism.

[Lysine biosynthesis, DAP aminotransferase pathway, aspartate => lysine (module M00527, partly present)]
2. 4-Phospho-L-aspartate <=> L-Aspartate 4-semialdehyde. Reaction R02291 (BKK81_14870), as in step 2 of module M00018.
3. L-Aspartate 4-semialdehyde <=> (2S,4S)-4-Hydroxy-2,3,4,5-tetrahydrodipicolinate. L-Aspartate 4-semialdehyde + Pyruvate <=> (2S,4S)-4-Hydroxy-2,3,4,5-tetrahydrodipicolinate + H2O (R10147, EC 4.3.3.7). Catalysed by 4-hydroxy-tetrahydrodipicolinate synthase: BKK81_06820, BKK81_08830, BKK81_17030, BKK81_29510.
4. (2S,4S)-4-Hydroxy-2,3,4,5-tetrahydrodipicolinate <=> 2,3,4,5-Tetrahydrodipicolinate. 2,3,4,5-Tetrahydrodipicolinate + NAD+ + H2O <=> (2S,4S)-4-Hydroxy-2,3,4,5-tetrahydrodipicolinate + NADH + H+ (R04198, EC 1.17.1.8). Catalysed by 4-hydroxy-tetrahydrodipicolinate reductase: BKK81_17105, BKK81_18255, BKK81_20305. Alternatively: 2,3,4,5-Tetrahydrodipicolinate + NADP+ + H2O <=> (2S,4S)-4-Hydroxy-2,3,4,5-tetrahydrodipicolinate + NADPH + H+ (R04199, EC 1.17.1.8). Catalysed by 4-hydroxy-tetrahydrodipicolinate reductase: BKK81_17105, BKK81_18255, BKK81_20305.
5. 2,3,4,5-Tetrahydrodipicolinate <=> LL-2,6-Diaminoheptanedioate. Reaction R07613. No gene is listed for this step.
6. LL-2,6-Diaminoheptanedioate <=> meso-2,6-Diaminoheptanedioate (R02735, EC 5.1.1.7). Catalysed by diaminopimelate epimerase: BKK81_03490.
7. meso-2,6-Diaminoheptanedioate <=> L-Lysine. meso-2,6-Diaminoheptanedioate <=> L-Lysine + CO2 (R00451, EC 4.1.1.20). Catalysed by diaminopimelate decarboxylase: BKK81_00270.

[Ornithine-ammonia cycle (module M00978, partly present)]
1. Ammonia <=> L-Glutamine. Reaction R00253. No gene is listed for this step.
2. L-Glutamine <=> Carbamoyl phosphate. 2 ATP + L-Glutamine + HCO3- + H2O <=> 2 ADP + Orthophosphate + L-Glutamate + Carbamoyl phosphate (R00575, EC 6.3.5.5). Catalysed by carbamoyl-phosphate synthase large subunit: BKK81_14210, BKK81_24480; carbamoyl-phosphate synthase small subunit: BKK81_14220.
3. Carbamoyl phosphate <=> L-Citrulline. Carbamoyl phosphate + L-Ornithine <=> Orthophosphate + L-Citrulline (R01398, EC 2.1.3.3). Catalysed by ornithine carbamoyltransferase: BKK81_16735.
4. L-Citrulline <=> N-(L-Arginino)succinate. ATP + L-Citrulline + L-Aspartate <=> AMP + Diphosphate + N-(L-Arginino)succinate (R01954, EC 6.3.4.5). Catalysed by argininosuccinate synthase: BKK81_21230.
5. N-(L-Arginino)succinate <=> L-Arginine. N-(L-Arginino)succinate <=> Fumarate + L-Arginine (R01086, EC 4.3.2.1). Catalysed by argininosuccinate lyase: BKK81_12270, BKK81_16145.
6. L-Arginine <=> CO2 + Ammonia. L-Arginine + 2 H2O <=> L-Ornithine + CO2 + 2 Ammonia (R13308, EC 3.5.3.27). Catalysed by arginine dihydrolase: BKK81_06275.

[Trehalose biosynthesis, D-glucose-1P => trehalose (module M00565, partly present)]
1. D-Glucose 1-phosphate <=> ADP-glucose. Reaction R00948. No gene is listed for this step.
2. ADP-glucose <=> Amylose. Reaction R02421. No gene is listed for this step.
3. Amylose <=> Starch (R02110, EC 2.4.1.18). Catalysed by 1,4-alpha-glucan branching enzyme: BKK81_26045.
4. Starch <=> Maltodextrin. Starch + n H2O <=> (n+1) Maltodextrin (R11261, EC 3.2.1.68). Catalysed by isoamylase: BKK81_26040.
5. Maltodextrin <=> 1-alpha-D-[(1->4)-alpha-D-Glucosyl](n-1)-alpha-D-glucopyranoside (R01824, EC 5.4.99.15). Catalysed by (1->4)-alpha-D-glucan 1-alpha-D-glucosylmutase: BKK81_26020.
6. 1-alpha-D-[(1->4)-alpha-D-Glucosyl](n-1)-alpha-D-glucopyranoside <=> alpha,alpha-Trehalose. 1-alpha-D-[(1->4)-alpha-D-Glucosyl](n-1)-alpha-D-glucopyranoside + H2O <=> alpha,alpha-Trehalose + Maltodextrin (R11256, EC 3.2.1.141). Catalysed by maltooligosyltrehalose trehalohydrolase: BKK81_26025.

[C10-C20 isoprenoid biosynthesis, bacteria (module M00364, partly present)]
1. Dimethylallyl diphosphate + Isopentenyl diphosphate <=> Geranyl diphosphate. Dimethylallyl diphosphate + Isopentenyl diphosphate <=> Diphosphate + Geranyl diphosphate (R01658, EC 2.5.1.1). Catalysed by farnesyl diphosphate synthase: BKK81_15345.
2. Geranyl diphosphate + Isopentenyl diphosphate <=> trans,trans-Farnesyl diphosphate. Geranyl diphosphate + Isopentenyl diphosphate <=> Diphosphate + trans,trans-Farnesyl diphosphate (R02003, EC 2.5.1.10). Catalysed by farnesyl diphosphate synthase: BKK81_15345.
3. trans,trans-Farnesyl diphosphate + Isopentenyl diphosphate <=> Geranylgeranyl diphosphate. Reaction R02061. No gene is listed for this step.

[Further reactions]
* trans,trans-Farnesyl diphosphate <=> Presqualene diphosphate. 2 trans,trans-Farnesyl diphosphate <=> Diphosphate + Presqualene diphosphate (R00702, EC 2.5.1.21). Catalysed by farnesyl-diphosphate farnesyltransferase: BKK81_19140.
* Presqualene diphosphate <=> Squalene. Presqualene diphosphate + NADPH + H+ <=> Diphosphate + Squalene + NADP+ (R02872, EC 2.5.1.21). Catalysed by farnesyl-diphosphate farnesyltransferase: BKK81_19140.
* 3-Oxo-OPC8-CoA <=> OPC6-CoA. OPC6-CoA + Acetyl-CoA <=> CoA + 3-Oxo-OPC8-CoA (R07891, EC 2.3.1.16). Catalysed by acetyl-CoA acyltransferase: BKK81_18560, BKK81_26115, BKK81_30830, BKK81_04675, BKK81_08025.
* 3-Oxo-OPC6-CoA <=> OPC4-CoA. OPC4-CoA + Acetyl-CoA <=> CoA + 3-Oxo-OPC6-CoA (R07895, EC 2.3.1.16). Catalysed by acetyl-CoA acyltransferase: BKK81_18560, BKK81_26115, BKK81_30830, BKK81_04675, BKK81_08025.
* 3-Oxo-OPC4-CoA <=> (+)-7-Isojasmonic acid CoA. (+)-7-Isojasmonic acid CoA + Acetyl-CoA <=> CoA + 3-Oxo-OPC4-CoA (R07899, EC 2.3.1.16). Catalysed by acetyl-CoA acyltransferase: BKK81_18560, BKK81_26115, BKK81_30830, BKK81_04675, BKK81_08025.
* Geranylgeranyl diphosphate <=> Prephytoene diphosphate. 2 Geranylgeranyl diphosphate <=> Diphosphate + Prephytoene diphosphate (R02065, EC 2.5.1.32). Catalysed by 15-cis-phytoene synthase: BKK81_11630.
* Prephytoene diphosphate <=> 15-cis-Phytoene. Prephytoene diphosphate <=> Diphosphate + 15-cis-Phytoene (R04218, EC 2.5.1.32). Catalysed by 15-cis-phytoene synthase: BKK81_11630.
* Acetyl-CoA <=> Acetoacetyl-CoA. 2 Acetyl-CoA <=> CoA + Acetoacetyl-CoA (R00238, EC 2.3.1.16, 2.3.1.9). Catalysed by acetyl-CoA C-acetyltransferase: BKK81_03225, BKK81_09950, BKK81_11215, BKK81_12500, BKK81_12645, BKK81_18560, BKK81_22170, BKK81_26115, BKK81_27235, BKK81_29775, BKK81_30830; acetyl-CoA acyltransferase: BKK81_18560, BKK81_26115, BKK81_30830, BKK81_04675, BKK81_08025.
* trans-Anhydromevalonate 5-phosphate <=> Isopentenyl phosphate. trans-Anhydromevalonate 5-phosphate <=> Isopentenyl phosphate + CO2 (R12895, EC 4.1.1.126). Catalysed by flavin prenyltransferase: BKK81_18230.
* 5-Methylphenazine-1-carboxylate <=> Pyocyanine. 5-Methylphenazine-1-carboxylate + NADH + Oxygen <=> Pyocyanine + NAD+ + CO2 + H2O (R11346, EC 1.14.13.218). Catalysed by 5-methylphenazine-1-carboxylate 1-monooxygenase: BKK81_05525, BKK81_20090.
* 1,4-Dihydroxy-2-naphthoyl-CoA <=> 1,4-Dihydroxy-2-naphthoate. 1,4-Dihydroxy-2-naphthoyl-CoA + H2O <=> 1,4-Dihydroxy-2-naphthoate + CoA (R07262, EC 3.1.2.28). Catalysed by 1,4-dihydroxy-2-naphthoyl-CoA hydrolase: BKK81_19170.
* 2-Phosphoglycolate <=> Glycolate. 2-Phosphoglycolate + H2O <=> Glycolate + Orthophosphate (R01334, EC 3.1.3.18). Catalysed by phosphoglycolate phosphatase: BKK81_14700, BKK81_17920, BKK81_29025.
* Glycolate + Oxygen <=> Glyoxylate + Hydrogen peroxide (R00475, EC 1.1.3.15). Catalysed by glycolate dehydrogenase FAD-linked subunit: BKK81_16860; glycolate dehydrogenase FAD-binding subunit: BKK81_16870; glycolate dehydrogenase iron-sulfur subunit: BKK81_16875.
* Glyoxylate + L-Glutamate <=> 2-Oxoglutarate + Glycine. Glycine + 2-Oxoglutarate <=> Glyoxylate + L-Glutamate (R00372, EC 2.6.1.-). Catalysed by 2-aminoadipate transaminase: BKK81_15055, BKK81_26205.
* Glycine <=> L-Serine. 5,10-Methylenetetrahydrofolate + Glycine + H2O <=> Tetrahydrofolate + L-Serine (R00945, EC 2.1.2.1). Catalysed by glycine hydroxymethyltransferase: glyA (BKK81_15765).
* Hydroxypyruvate <=> D-Glycerate. D-Glycerate + NAD+ <=> Hydroxypyruvate + NADH + H+ (R01388, EC 1.1.1.81). Catalysed by glyoxylate/hydroxypyruvate/2-ketogluconate reductase: BKK81_14740; glyoxylate/hydroxypyruvate reductase: BKK81_02610, BKK81_03285, BKK81_20295.
* Hydroxypyruvate <=> D-Glycerate. D-Glycerate + NADP+ <=> Hydroxypyruvate + NADPH + H+ (R01392, EC 1.1.1.79, 1.1.1.81). Catalysed by glyoxylate/hydroxypyruvate/2-ketogluconate reductase: BKK81_14740; glyoxylate/hydroxypyruvate reductase: BKK81_02610, BKK81_03285, BKK81_20295.
* Glycine <=> Ammonia. Glycine + Tetrahydrofolate + NAD+ <=> 5,10-Methylenetetrahydrofolate + Ammonia + CO2 + NADH + H+ (R01221, EC 1.4.1.27). Catalysed by glycine cleavage system P protein (glycine dehydrogenase): BKK81_01220; dihydrolipoyl dehydrogenase: BKK81_12895, BKK81_13620, BKK81_24835, BKK81_27150; glycine cleavage system T protein (aminomethyltransferase): BKK81_01210; glycine cleavage system H protein: BKK81_01215.
* 4-Methoxy-2,2'-bipyrrole-5-carbaldehyde + 2-Methyl-3-n-amyl-pyrrole <=> Prodigiosin. 4-Methoxy-2,2'-bipyrrole-5-carbaldehyde + 2-Methyl-3-n-amyl-pyrrole + ATP <=> Prodigiosin + ADP + Orthophosphate (R11662). Catalysed by prodigiosin/undecylprodigiosin synthetase: BKK81_22680.
* Demethylmenaquinol <=> Menaquinol. Demethylmenaquinol + S-Adenosyl-L-methionine <=> Menaquinol + S-Adenosyl-L-homocysteine (R09736, EC 2.1.1.163). Catalysed by demethylmenaquinone methyltransferase / 2-methoxy-6-polyprenyl-1,4-benzoquinol methylase: BKK81_04595.
* D-Fructose 6-phosphate <=> D-Mannose 6-phosphate. D-Mannose 6-phosphate <=> D-Fructose 6-phosphate (R00772, EC 5.3.1.8). Catalysed by mannose-1-phosphate guanylyltransferase / mannose-6-phosphate isomerase: BKK81_06525, BKK81_21700.
* D-Mannose 6-phosphate <=> D-Mannose 1-phosphate (R01818, EC 5.4.2.8). Catalysed by phosphomannomutase / phosphoglucomutase: BKK81_06250, BKK81_15960.
* D-Mannose 1-phosphate <=> GDP-mannose. GTP + D-Mannose 1-phosphate <=> Diphosphate + GDP-mannose (R00885, EC 2.7.7.13). Catalysed by mannose-1-phosphate guanylyltransferase / mannose-6-phosphate isomerase: BKK81_06525, BKK81_21700.
* L-Galactose <=> L-Galactono-1,4-lactone. L-Galactose + NAD+ <=> L-Galactono-1,4-lactone + NADH + H+ (R07675, EC 1.1.1.122). Catalysed by D-threo-aldose 1-dehydrogenase: BKK81_10365.
* Uroporphyrinogen III <=> Precorrin 2. 2 S-Adenosyl-L-methionine + Uroporphyrinogen III <=> 2 S-Adenosyl-L-homocysteine + Precorrin 2 (R03194, EC 2.1.1.107). Catalysed by uroporphyrin-III C-methyltransferase: BKK81_16395; uroporphyrinogen III methyltransferase / synthase: BKK81_16125.
* Anthranilate <=> Anthraniloyl-CoA. ATP + Anthranilate + CoA <=> AMP + Diphosphate + Anthraniloyl-CoA (R00982, EC 6.2.1.32). Catalysed by 2-aminobenzoate-CoA ligase: BKK81_14235.
* Anthraniloyl-CoA <=> 2-Methylquinolin-4-ol. Anthraniloyl-CoA + 2 Malonyl-CoA <=> 2-Methylquinolin-4-ol + 3 CO2 + 3 CoA (R12049, EC 2.3.1.-). Catalysed by acyl carrier protein: BKK81_14645, BKK81_26905, BKK81_26910, BKK81_28675, BKK81_33745.
* Indoleglycerol phosphate <=> Indole. Indoleglycerol phosphate <=> Indole + D-Glyceraldehyde 3-phosphate (R02340, EC 4.2.1.20). Catalysed by tryptophan synthase alpha chain: BKK81_14840; tryptophan synthase beta chain: BKK81_14850.
* L-Methionine <=> S-Adenosyl-L-methionine. Orthophosphate + Diphosphate + S-Adenosyl-L-methionine <=> ATP + L-Methionine + H2O (R00177, EC 2.5.1.6). Catalysed by S-adenosylmethionine synthetase: BKK81_03505, BKK81_28120.
* Phosphoenolpyruvate <=> 3-Phosphonopyruvate (R00661, EC 5.4.2.9). Catalysed by phosphoenolpyruvate phosphomutase: BKK81_29240.
* Prephenate <=> L-Arogenate. Oxaloacetate + L-Arogenate <=> L-Aspartate + Prephenate (R01731, EC 2.6.1.57). Catalysed by aromatic-amino-acid transaminase: BKK81_08595, BKK81_32090.
* L-Arogenate <=> L-Phenylalanine. L-Arogenate <=> L-Phenylalanine + H2O + CO2 (R00691, EC 4.2.1.51). Catalysed by chorismate mutase / prephenate dehydratase: BKK81_07050.
* 3-Dehydroshikimate <=> 3,4-Dihydroxybenzoate. 3-Dehydroshikimate <=> 3,4-Dihydroxybenzoate + H2O (R01627, EC 4.2.1.118). Catalysed by 3-dehydroshikimate dehydratase: BKK81_18810.
* L-Glutamate + L-Cysteine => gamma-L-Glutamyl-L-cysteine. ATP + L-Glutamate + L-Cysteine <=> ADP + Orthophosphate + gamma-L-Glutamyl-L-cysteine (R00894, EC 6.3.2.2). Catalysed by glutamate---cysteine ligase: BKK81_04010.
* L-Histidine => Hercynine. L-Histidine + 3 S-Adenosyl-L-methionine + H+ <=> Hercynine + 3 S-Adenosyl-L-homocysteine (R01169, EC 2.1.1.44). Catalysed by L-histidine Nalpha-methyltransferase: BKK81_15190.
* trans,trans-Farnesyl diphosphate <=> di-trans,poly-cis-Undecaprenyl diphosphate. trans,trans-Farnesyl diphosphate + 8 Isopentenyl diphosphate <=> di-trans,poly-cis-Undecaprenyl diphosphate + 8 Diphosphate (R06447, EC 2.5.1.31). Catalysed by undecaprenyl diphosphate synthase: BKK81_09755.
* trans,trans-Farnesyl diphosphate <=> all-trans-Octaprenyl diphosphate. trans,trans-Farnesyl diphosphate + 5 Isopentenyl diphosphate <=> all-trans-Octaprenyl diphosphate + 5 Diphosphate (R09248, EC 2.5.1.90). Catalysed by octaprenyl-diphosphate synthase: BKK81_17475.
* S-Farnesyl protein <=> Protein C-terminal S-farnesyl-L-cysteine. S-Farnesyl protein + H2O <=> Protein C-terminal S-farnesyl-L-cysteine + Peptide (R09845, EC 3.4.24.84). Catalysed by STE24 endopeptidase: BKK81_15235.
* Acyl-carrier protein + Malonyl-CoA <=> Malonyl-[acyl-carrier protein]. Malonyl-CoA + Acyl-carrier protein <=> CoA + Malonyl-[acyl-carrier protein] (R01626, EC 2.3.1.39). Catalysed by [acyl-carrier-protein] S-malonyltransferase: BKK81_14655.
* Acetyl-CoA <=> Malonyl-CoA. ATP + Acetyl-CoA + HCO3- <=> ADP + Orthophosphate + Malonyl-CoA (R00742, EC 6.4.1.2). Catalysed by acetyl-CoA carboxylase, biotin carboxylase subunit: BKK81_17260; acetyl-CoA carboxylase carboxyl transferase subunit alpha: BKK81_08980; acetyl-CoA carboxylase carboxyl transferase subunit beta: BKK81_14835; acetyl-CoA carboxylase biotin carboxyl carrier protein: BKK81_03565, BKK81_17255, BKK81_23995; acetyl-CoA/propionyl-CoA/long-chain acyl-CoA carboxylase, biotin carboxylase, biotin carboxyl carrier protein: BKK81_12305.
* Acetaldehyde <=> Acetate. Acetaldehyde + NAD+ + H2O <=> Acetate + NADH + H+ (R00710, EC 1.2.1.3). Catalysed by aldehyde dehydrogenase (NAD+): BKK81_06875, BKK81_10065.
* Acetate <=> Acetyl-CoA. ATP + Acetate + CoA <=> AMP + Diphosphate + Acetyl-CoA (R00235, EC 6.2.1.1). Catalysed by acetyl-CoA synthetase: BKK81_08790, BKK81_14455, BKK81_19195, BKK81_31020, BKK81_33765.
* Propanoyl-CoA + Acetyl-CoA <=> 2-Methylacetoacetyl-CoA. Propanoyl-CoA + Acetyl-CoA <=> CoA + 2-Methylacetoacetyl-CoA (R00927, EC 2.3.1.16). Catalysed by acetyl-CoA acyltransferase: BKK81_18560, BKK81_26115, BKK81_30830, BKK81_04675, BKK81_08025.
* cis-beta-D-Glucosyl-2-hydroxycinnamate <=> cis-2-Hydroxycinnamate. cis-beta-D-Glucosyl-2-hydroxycinnamate + H2O <=> cis-2-Hydroxycinnamate + D-Glucose (R04998, EC 3.2.1.21). Catalysed by beta-glucosidase: BKK81_22805, BKK81_23045.
* Acetaldehyde <=> Acetate. Acetaldehyde + NADP+ + H2O <=> Acetate + NADPH + H+ (R00711, EC 1.2.1.-). Catalysed by aldehyde dehydrogenase: BKK81_28280.
* Malonyl-CoA <=> Dodecanoyl-[acyl-carrier protein]. Malonyl-CoA + Acetyl-CoA <=> Dodecanoyl-[acyl-carrier protein] (R11671). Catalysed by 3-oxoacyl-[acyl-carrier protein] reductase: BKK81_06380, fabG (BKK81_06865), BKK81_07400, fabG (BKK81_14650), BKK81_17220, BKK81_19015, BKK81_20320, BKK81_23185, BKK81_24830, BKK81_26970, BKK81_32255; enoyl-[acyl-carrier protein] reductase I: BKK81_05840, BKK81_14090; [acyl-carrier-protein] S-malonyltransferase: BKK81_14655.
* 4-Hydroxybenzoyl-CoA <=> 4-Hydroxybenzoate. 4-Hydroxybenzoyl-CoA + H2O <=> 4-Hydroxybenzoate + CoA (R01301, EC 3.1.2.23). Catalysed by 4-hydroxybenzoyl-CoA thioesterase: BKK81_14230.
* L-Aspartate <=> Oxaloacetate. L-Aspartate + 2-Oxoglutarate <=> Oxaloacetate + L-Glutamate (R00355, EC 2.6.1.1). Catalysed by aspartate aminotransferase: BKK81_05735, BKK81_11080, BKK81_29235.
* Pyruvate <=> Phosphoenolpyruvate. ATP + Pyruvate + H2O <=> AMP + Phosphoenolpyruvate + Orthophosphate (R00199, EC 2.7.9.2). Catalysed by pyruvate, water dikinase: BKK81_09820, BKK81_32845.
* Pyruvate <=> Phosphoenolpyruvate. ATP + Pyruvate <=> ADP + Phosphoenolpyruvate (R00200, EC 2.7.1.40). Catalysed by pyruvate kinase: BKK81_01065, BKK81_05475, BKK81_20275.
* Pyruvate <=> Acetyl-CoA. Pyruvate + CoA + NAD+ <=> Acetyl-CoA + CO2 + NADH + H+ (R00209, EC 1.2.1.104). Catalysed by pyruvate dehydrogenase E1 component subunit alpha: BKK81_33760; pyruvate dehydrogenase E1 component subunit beta: BKK81_33755; pyruvate dehydrogenase E1 component: BKK81_12910, BKK81_24670; dihydrolipoyl dehydrogenase: BKK81_12895, BKK81_13620, BKK81_24835, BKK81_27150; pyruvate dehydrogenase E2 component (dihydrolipoyllysine-residue acetyltransferase): BKK81_12905, BKK81_21115, BKK81_24840, BKK81_33750.
* Oxaloacetate <=> Phosphoenolpyruvate. GTP + Oxaloacetate <=> GDP + Phosphoenolpyruvate + CO2 (R00431, EC 4.1.1.32). Catalysed by phosphoenolpyruvate carboxykinase (GTP): BKK81_01650.
* Oxaloacetate <=> Phosphoenolpyruvate. ITP + Oxaloacetate <=> IDP + Phosphoenolpyruvate + CO2 (R00726, EC 4.1.1.32). Catalysed by phosphoenolpyruvate carboxykinase (GTP): BKK81_01650.
* 4-Coumarate <=> 4-Hydroxystyrene. 4-Coumarate <=> 4-Hydroxystyrene + CO2 (R02952, EC 4.1.1.102). Catalysed by flavin prenyltransferase: BKK81_18230.
* Sinapyl alcohol <=> Syringyl lignin (R03919, EC 1.11.1.21). Catalysed by catalase-peroxidase: BKK81_11960, BKK81_12365.
* L-Tyrosine <=> 3-(4-Hydroxyphenyl)pyruvate. L-Tyrosine + 2-Oxoglutarate <=> 3-(4-Hydroxyphenyl)pyruvate + L-Glutamate (R00734, EC 2.6.1.1, 2.6.1.57, 2.6.1.9). Catalysed by aspartate aminotransferase: BKK81_05735, BKK81_11080, BKK81_29235; histidinol-phosphate aminotransferase: BKK81_00125, BKK81_07055, BKK81_18490; aromatic-amino-acid transaminase: BKK81_08595, BKK81_32090.
* Coniferyl alcohol <=> Guaiacyl lignin (R02596, EC 1.11.1.21). Catalysed by catalase-peroxidase: BKK81_11960, BKK81_12365.
* 4-Coumaryl alcohol <=> p-Hydroxyphenyl lignin (R04007, EC 1.11.1.21). Catalysed by catalase-peroxidase: BKK81_11960, BKK81_12365.
* Dimethylallyl diphosphate <=> tRNA containing 6-isopentenyladenosine. Dimethylallyl diphosphate + tRNA adenine <=> Diphosphate + tRNA containing 6-isopentenyladenosine (R01122, EC 2.5.1.75). Catalysed by tRNA dimethylallyltransferase: BKK81_16770.
* Dimethylallyl diphosphate <=> 1-Hydroxy-2-methyl-2-butenyl 4-diphosphate. Dimethylallyl diphosphate + 2 Oxidized ferredoxin + H2O <=> 1-Hydroxy-2-methyl-2-butenyl 4-diphosphate + 2 Reduced ferredoxin + 2 H+ (R08210, EC 1.17.7.4). Catalysed by 4-hydroxy-3-methylbut-2-en-1-yl diphosphate reductase: BKK81_16560, BKK81_26465.
* Menaquinone <=> Menaquinol. Menaquinone + H+ + NADH <=> Menaquinol + NAD+ (R02964, EC 1.6.5.2). Catalysed by NAD(P)H dehydrogenase (quinone): BKK81_09360.
* Phenazine-1-carboxylate <=> 1-Hydroxyphenazine. Phenazine-1-carboxylate + NADH + Oxygen + H+ <=> 1-Hydroxyphenazine + NAD+ + CO2 + H2O (R11578, EC 1.14.13.218). Catalysed by 5-methylphenazine-1-carboxylate 1-monooxygenase: BKK81_05525, BKK81_20090.
* Phylloquinol <=> Phylloquinone. Phylloquinone + NADH + H+ <=> Phylloquinol + NAD+ (R03816, EC 1.6.5.2). Catalysed by NAD(P)H dehydrogenase (quinone): BKK81_09360.
* L-Valine <=> 3-Methyl-2-oxobutanoic acid. L-Valine + Pyruvate <=> 3-Methyl-2-oxobutanoic acid + L-Alanine (R01215, EC 2.6.1.66). Catalysed by alanine-synthesizing transaminase: BKK81_13370.
* L-Valine <=> 3-Methyl-2-oxobutanoic acid. L-Valine + H2O + NAD+ <=> 3-Methyl-2-oxobutanoic acid + Ammonia + NADH + H+ (R01434, EC 1.4.1.9). Catalysed by leucine dehydrogenase: BKK81_27925.
* L-Isoleucine <=> (S)-3-Methyl-2-oxopentanoic acid. L-Isoleucine + NAD+ + H2O <=> (S)-3-Methyl-2-oxopentanoic acid + Ammonia + NADH + H+ (R02196, EC 1.4.1.9). Catalysed by leucine dehydrogenase: BKK81_27925.
* 2-Oxoglutarate <=> Succinyl-CoA. 2-Oxoglutarate + CoA + NAD+ <=> Succinyl-CoA + CO2 + NADH + H+ (R08549, EC 1.2.1.105). Catalysed by 2-oxoglutarate dehydrogenase E1 component: BKK81_13630; dihydrolipoyl dehydrogenase: BKK81_12895, BKK81_13620, BKK81_24835, BKK81_27150; 2-oxoglutarate dehydrogenase E2 component (dihydrolipoamide succinyltransferase): BKK81_13625.
* L-Glutamate <=> 2-Oxoglutarate. 2 L-Glutamate + NADP+ <=> L-Glutamine + 2-Oxoglutarate + NADPH + H+ (R00114, EC 1.4.1.13). Catalysed by glutamate synthase (NADPH) large chain: BKK81_00205; glutamate synthase (NADPH) small chain: gltD (BKK81_00200).
* L-Glutamate <=> L-Glutamyl 5-phosphate. ATP + L-Glutamate <=> ADP + L-Glutamyl 5-phosphate (R00239, EC 2.7.2.11). Catalysed by glutamate 5-kinase: BKK81_17455.
* L-Glutamate <=> N-Acetyl-L-glutamate. Acetyl-CoA + L-Glutamate <=> CoA + N-Acetyl-L-glutamate (R00259, EC 2.3.1.1). Catalysed by amino-acid N-acetyltransferase: BKK81_03775, BKK81_17865; glutamate N-acetyltransferase / amino-acid N-acetyltransferase: BKK81_17525; amino-acid N-acetyltransferase: BKK81_13720.
* N-Acetyl-L-glutamate <=> N-Acetyl-L-glutamate 5-phosphate. ATP + N-Acetyl-L-glutamate <=> ADP + N-Acetyl-L-glutamate 5-phosphate (R02649, EC 2.7.2.8). Catalysed by acetylglutamate kinase: BKK81_03415.
* Uroporphyrinogen I <=> Coproporphyrinogen I. Uroporphyrinogen I <=> Coproporphyrinogen I + 4 CO2 (R04972, EC 4.1.1.37). Catalysed by uroporphyrinogen decarboxylase: BKK81_01270.
* Coproporphyrinogen III <=> Coproporphyrin III. Coproporphyrinogen III + 3 Oxygen <=> Coproporphyrin III + 3 Hydrogen peroxide (R04178, EC 1.3.3.15). Catalysed by protoporphyrinogen/coproporphyrinogen III oxidase: BKK81_18670.
* Protoporphyrin <=> Magnesium protoporphyrin. ATP + Protoporphyrin + Magnesium cation + H2O <=> ADP + Orthophosphate + Magnesium protoporphyrin + 2 H+ (R03877, EC 6.6.1.1). Catalysed by magnesium chelatase subunit I: BKK81_29690.
* Heme <=> Heme O. Heme + H2O + trans,trans-Farnesyl diphosphate <=> Heme O + Diphosphate (R07411, EC 2.5.1.141). Catalysed by heme o synthase: BKK81_04160.
* Heme O <=> Heme A. Heme O + H2O + 2 Acceptor <=> Heme A + 2 Reduced acceptor (R07412, EC 1.17.99.9). Catalysed by heme a synthase: BKK81_04155.
* Heme <=> Biliverdin-IX-delta. Heme + 3 Reduced acceptor + 3 Oxygen <=> Biliverdin-IX-delta + CO + Fe2+ + 3 Acceptor + 3 H2O (R11816, EC 1.14.99.58). Catalysed by heme oxygenase (biliverdin-IX-beta and delta-forming): BKK81_19480.
* 3-Phospho-D-glycerate <=> 3-Phospho-D-glyceroyl phosphate. ATP + 3-Phospho-D-glycerate <=> ADP + 3-Phospho-D-glyceroyl phosphate (R01512, EC 2.7.2.3). Catalysed by phosphoglycerate kinase: BKK81_05470.
* 3-Phospho-D-glycerate <=> 3-Phosphonooxypyruvate. 3-Phospho-D-glycerate + NAD+ <=> 3-Phosphonooxypyruvate + NADH + H+ (R01513, EC 1.1.1.95). Catalysed by D-3-phosphoglycerate dehydrogenase / 2-oxoglutarate reductase: BKK81_01655, BKK81_24915, BKK81_28365.
* L-Serine <=> Pyruvate. L-Serine <=> Pyruvate + Ammonia (R00220, EC 4.3.1.17, 4.3.1.19). Catalysed by L-serine dehydratase: BKK81_01230, BKK81_31585; threonine dehydratase: BKK81_04510, BKK81_08180.
* L-Serine <=> O-Phospho-L-serine. O-Phospho-L-serine + H2O <=> L-Serine + Orthophosphate (R00582, EC 3.1.3.3). Catalysed by phosphoserine phosphatase: BKK81_12470.
* O-Phospho-L-serine <=> 3-Phosphonooxypyruvate. O-Phospho-L-serine + 2-Oxoglutarate <=> 3-Phosphonooxypyruvate + L-Glutamate (R04173, EC 2.6.1.52). Catalysed by phosphoserine aminotransferase: BKK81_07045, BKK81_24565.
* L-Cystathionine <=> L-Homocysteine. L-Cystathionine + H2O <=> L-Homocysteine + Ammonia + Pyruvate (R01286, EC 4.4.1.13). Catalysed by cysteine-S-conjugate beta-lyase: BKK81_11105, BKK81_12490.
* L-Homocysteine <=> L-Methionine. 5-Methyltetrahydrofolate + L-Homocysteine <=> Tetrahydrofolate + L-Methionine (R00946, EC 2.1.1.13). Catalysed by 5-methyltetrahydrofolate--homocysteine methyltransferase: BKK81_03120.
* 2-(2'-Methylthio)ethylmalic acid <=> 3-(2'-Methylthio)ethylmalic acid (R08620, EC 4.2.1.170). Catalysed by 3-isopropylmalate/(R)-2-methylmalate dehydratase large subunit: BKK81_03790, BKK81_14890, BKK81_21590, BKK81_26730, BKK81_31110.
* 2-Oxo-5-methylthiopentanoic acid <=> Homomethionine. 2-Oxo-5-methylthiopentanoic acid + L-Amino acid <=> Homomethionine + 2-Oxo acid (R08622, EC 2.6.1.-). Catalysed by branched-chain amino acid aminotransferase: BKK81_31535.
* L-Homocysteine <=> L-Methionine. 5-Methyltetrahydropteroyltri-L-glutamate + L-Homocysteine <=> Tetrahydropteroyltri-L-glutamate + L-Methionine (R04405, EC 2.1.1.14). Catalysed by 5-methyltetrahydropteroyltriglutamate--homocysteine methyltransferase: BKK81_11815.
* D-Glycerate <=> 2-Phospho-D-glycerate. D-Glycerate + ATP <=> 2-Phospho-D-glycerate + ADP (R08572, EC 2.7.1.165). Catalysed by glycerate 2-kinase: BKK81_01060, BKK81_04760, BKK81_20270.
* 2-Phospho-D-glycerate <=> Phosphoenolpyruvate. 2-Phospho-D-glycerate <=> Phosphoenolpyruvate + H2O (R00658, EC 4.2.1.11). Catalysed by enolase 1/2/3: BKK81_08760.
* 2-Phospho-D-glycerate <=> 3-Phospho-D-glycerate (R01518, EC 5.4.2.11). Catalysed by 2,3-bisphosphoglycerate-dependent phosphoglycerate mutase: gpmA (BKK81_04065); 2,3-bisphosphoglycerate-dependent phosphoglycerate mutase: BKK81_04845.
* Ammonia <=> L-Glutamine. L-Glutamine + H2O <=> L-Glutamate + Ammonia (R00256, EC 3.5.1.2, 3.5.1.38, 6.3.5.5). Catalysed by glutaminase: BKK81_27230; carbamoyl-phosphate synthase large subunit: BKK81_14210, BKK81_24480; carbamoyl-phosphate synthase small subunit: BKK81_14220; glutamin-(asparagin-)ase: BKK81_10095.
* L-Proline <=> (S)-1-Pyrroline-5-carboxylate. L-Proline + NAD+ <=> (S)-1-Pyrroline-5-carboxylate + NADH + H+ (R01248, EC 1.5.1.2). Catalysed by pyrroline-5-carboxylate reductase: BKK81_16920.
* L-Proline <=> (S)-1-Pyrroline-5-carboxylate. L-Proline + NADP+ <=> (S)-1-Pyrroline-5-carboxylate + NADPH + H+ (R01251, EC 1.5.1.2). Catalysed by pyrroline-5-carboxylate reductase: BKK81_16920.
* L-Proline <=> (S)-1-Pyrroline-5-carboxylate. L-Proline + Quinone <=> (S)-1-Pyrroline-5-carboxylate + Hydroquinone (R01253, EC 1.5.5.2). Catalysed by RHH-type transcriptional regulator, proline utilization regulon repressor / proline dehydrogenase / delta 1-pyrroline-5-carboxylate dehydrogenase: putA (BKK81_01260).
* ATP + Glycerol <=> ADP + sn-Glycerol 3-phosphate (R00847, EC 2.7.1.30). Catalysed by glycerol kinase: BKK81_14355.
* Links D-Glyceraldehyde and D-Glycerate. D-Glyceraldehyde + NAD+ + H2O <=> D-Glycerate + NADH + H+ (R01752, EC 1.2.1.3). Catalysed by aldehyde dehydrogenase (NAD+): BKK81_06875, BKK81_10065.
* CDP-diacylglycerol <=> Phosphatidylserine. CDP-diacylglycerol + L-Serine <=> CMP + Phosphatidylserine (R01800, EC 2.7.8.8). Catalysed by CDP-diacylglycerol---serine O-phosphatidyltransferase: BKK81_07880, BKK81_27515.
* Phosphatidylserine <=> Phosphatidylethanolamine. Phosphatidylserine <=> Phosphatidylethanolamine + CO2 (R02055, EC 4.1.1.65). Catalysed by phosphatidylserine decarboxylase: BKK81_07875.
* Phosphatidate <=> CDP-diacylglycerol. CTP + Phosphatidate <=> Diphosphate + CDP-diacylglycerol (R01799, EC 2.7.7.41). Catalysed by phosphatidate cytidylyltransferase: BKK81_09760.
* Phosphatidate <=> 1-Acyl-sn-glycerol 3-phosphate. Phosphatidate + CoA <=> 1-Acyl-sn-glycerol 3-phosphate + Acyl-CoA (R02241, EC 2.3.1.51). Catalysed by 1-acyl-sn-glycerol-3-phosphate acyltransferase: BKK81_04960, BKK81_16080.
* Phosphatidylcholine <=> 1,2-Diacyl-sn-glycerol. Phosphatidylcholine + H2O <=> 1,2-Diacyl-sn-glycerol + Choline phosphate (R01312, EC 3.1.4.3). Catalysed by phospholipase C: BKK81_23150, BKK81_27840.
